A KEGG organism pathway
Organism: Mycobacterium tuberculosis Haarlem (Prokaryotes > Bacteria > Actinomycetota > Mycobacterium)
Derived from the reference map by orthology, which does not show that the pathway is active here.

Genes
  TBHG_01004: transcription-repair coupling factor Mfd [K03723; EC 5.6.2.4]
  TBHG_01599: excinuclease ABC UvrA [K03701]
  TBHG_01594: excinuclease ABC UvrB [K03702]
  TBHG_01399: excinuclease ABC UvrC [K03703]
  TBHG_03128: ATP-dependent DNA helicase II UvrD2 [K03657; EC 5.6.2.4]
  TBHG_03132: DNA helicase II/ATP-dependent DNA helicase PcrA [K03657; EC 5.6.2.4]
  TBHG_00933: ATP-dependent DNA helicase II UvrD1 [K03657; EC 5.6.2.4]
  TBHG_01590: DNA polymerase I PolA [K02335; EC 2.7.7.7]
  TBHG_02946: DNA ligase LigA [K01972; EC 6.5.1.2]
  TBHG_00849: DNA helicase Ercc3 [K10843; EC 5.6.2.4]

Name of this pathway: Nucleotide excision repair - Mycobacterium tuberculosis Haarlem
KEGG pathway mtul03420
Class: Genetic Information Processing > Replication and repair

Nucleotide excision repair (NER) is a mechanism to recognize and repair bulky DNA damage caused by compounds, environmental carcinogens, and exposure to UV-light. In humans hereditary defects in the NER pathway are linked to at least three diseases: xeroderma pigmentosum (XP), Cockayne syndrome (CS), and trichothiodystrophy (TTD). The repair of damaged DNA involves at least 30 polypeptides within two different sub-pathways of NER known as transcription-coupled repair (TCR-NER) and global genome repair (GGR-NER). TCR refers to the expedited repair of lesions located in the actively transcribed strand of genes by RNA polymerase II (RNAP II). In GGR-NER the first step of damage recognition involves XPC-hHR23B complex together with XPE complex (in prokaryotes, uvrAB complex). The following steps of GGR-NER and TCR-NER are similar.
